Cardiolipin Biosynthesis CL(20:2(11Z,14Z)/18:1(9Z)/20:4(5Z,8Z,11Z,14Z)/18:1(9Z)) (SMP0240625)

Organism: Homo sapiens
Category: Metabolic

Description:
Cardiolipin (CL) is an important component of the inner mitochondrial membrane where it constitutes about 20% of the total lipid composition. It is essential for the optimal function of numerous enzymes that are involved in mitochondrial energy metabolism (Wikipedia). Cardiolipin biosynthesis occurs mainly in the mitochondria, but there also exists an alternative synthesis route for CDP-diacylglycerol that takes place in the endoplasmic reticulum. This second route may supplement this pathway. All membrane-localized enzymes are coloured dark green in the image. First, dihydroxyacetone phosphate (or glycerone phosphate) from glycolysis is used by the cytosolic enzyme glycerol-3-phosphate dehydrogenase [NAD(+)] to synthesize sn-glycerol 3-phosphate. Second, the mitochondrial outer membrane enzyme glycerol-3-phosphate acyltransferase esterifies an acyl-group to the sn-1 position of sn-glycerol 3-phosphate to form 1-acyl-sn-glycerol 3-phosphate (lysophosphatidic acid or LPA). Third, the enzyme 1-acyl-sn-glycerol-3-phosphate acyltransferase converts LPA into phosphatidic acid (PA or 1,2-diacyl-sn-glycerol 3-phosphate) by esterifying an acyl-group to the sn-2 position of the glycerol backbone. PA is then transferred to the inner mitochondrial membrane to continue cardiolipin synthesis. Fourth, magnesium-dependent phosphatidate cytidylyltransferase catalyzes the conversion of PA into CDP-diacylglycerol. Fifth, CDP-diacylglycerol--glycerol-3-phosphate 3-phosphatidyltransferase synthesizes phosphatidylglycerophosphate (PGP). Sixth, phosphatidylglycerophosphatase and protein-tyrosine phosphatase dephosphorylates PGP to form phosphatidylglycerol (PG). Last, cardiolipin synthase catalyzes the synthesis of cardiolipin by transferring a phosphatidyl group from a second CDP-diacylglycerol to PG. It requires a divalent metal cation cofactor.

Proteins:
Glycerol-3-phosphate dehydrogenase [NAD(+)], cytoplasmic (GPD1, P21695); 1-Acyl-sn-glycerol-3-phosphate acyltransferase epsilon (AGPAT5, Q9NUQ2); Phosphatidate cytidylyltransferase 2 (CDS2, O95674); CDP-diacylglycerol--glycerol-3-phosphate 3-phosphatidyltransferase, mitochondrial (PGS1, Q32NB8); Phosphatidylglycerophosphatase and protein-tyrosine phosphatase 1 (PTPMT1, Q8WUK0); Cardiolipin synthase (CRLS1, Q9UJA2); Glycerol-3-phosphate acyltransferase

Genes in the diagram:
GPAM

Metabolites:
CDP-DG(20:4(5Z,8Z,11Z,14Z)/18:1(9Z)); Coenzyme A; Cytidine monophosphate; Cytidine triphosphate; Dihydroxyacetone phosphate; Eicosadienoyl-CoA; Glycerol 3-phosphate; Hydrogen Ion; LysoPA(20:2(11Z,14Z)/0:0); NAD; NADH; Oleoyl-CoA; PA(20:2(11Z,14Z)/18:1(9Z)); PG(16:0/16:0); Phosphate; Pyrophosphate; Water

Reactions among these elements:
1. Dihydroxyacetone phosphate + NADH => Glycerol 3-phosphate + NAD; catalyst: Glycerol-3-phosphate dehydrogenase [NAD(+)], cytoplasmic (GPD1)
2. Eicosadienoyl-CoA + Glycerol 3-phosphate => Coenzyme A + LysoPA(20:2(11Z,14Z)/0:0); catalyst: Glycerol-3-phosphate acyltransferase (GPAM)

References:
PMID 16678169, PMID 21173190, PMID 22409430, PMID 18238778, PMID 24549054, PMID 7772607, PMID 14702039, PMID 17974005